Path2Models BMID000000140324: Galactose metabolism
Organism: Thermoproteus uzoniensis (strain 768-20)
12 reactions and 7 genes.
The model assigns no subsystems; reactions are grouped by the KEGG pathway of their KEGG reaction, so a group may be only a fragment of its pathway. Arrows are two-way because the pipeline did not curate directions.

- H(+) + alpha-D-glucose 6-phosphate(2-) + ADP ⇌ ATP + alpha-D-glucose in the intracellular. ATP:alpha-D-glucose 6-phosphotransferase (EC 2.7.1.1, 2.7.1.2), encoded by TUZN_RS09130 [TUZN_1879]. KEGG R01786.
- H2O + alpha-D-glucose 6-phosphate(2-) ⇌ phosphate + alpha-D-glucose in the intracellular. alpha-D-Glucose 6-phosphate phosphohydrolase (EC 3.1.3.9), encoded by TUZN_RS09130 [TUZN_1879]. KEGG R01788.
- H(+) + D-tagatose 1,6-bisphosphate + ADP ⇌ ATP + D-tagatofuranose 6-phosphate(2-) in the intracellular. ATP:D-tagatose-6-phosphate 1-phosphotransferase (EC 2.7.1.11, 2.7.1.144, 2.7.1.145, 2.7.1.56), encoded by TUZN_RS01855 [TUZN_0389]. KEGG R03236.
- 2 H(+) + D-tagatose 1,6-bisphosphate + CDP ⇌ CTP(3-) + D-tagatofuranose 6-phosphate(2-) in the intracellular. CTP:D-Tagatose 6-phosphate 1-phosphotransferase (EC 2.7.1.11), encoded by TUZN_RS01855 [TUZN_0389]. KEGG R03237.
- 2 H(+) + D-tagatose 1,6-bisphosphate + UDP ⇌ UTP (3-) + D-tagatofuranose 6-phosphate(2-) in the intracellular. UTP:D-Tagatose 6-phosphate 1-phosphotransferase (EC 2.7.1.11), encoded by TUZN_RS01855 [TUZN_0389]. KEGG R03238.
- 2 H(+) + D-tagatose 1,6-bisphosphate + IDP ⇌ ITP(3-) + D-tagatofuranose 6-phosphate(2-) in the intracellular. ITP:D-Tagatose 6-phosphate 1-phosphotransferase (EC 2.7.1.11), encoded by TUZN_RS01855 [TUZN_0389]. KEGG R03239.
- H(+) + diphosphate(3-) + UDP-alpha-D-galactose ⇌ H(+) + UTP (3-) + alpha-D-galactose 1-phosphate(2-) in the intracellular. UTP:alpha-D-galactose-1-phosphate uridylyltransferase (EC 2.7.7.10), encoded by galT [TUZN_0745]. KEGG R00502.
- alpha-D-galactose 1-phosphate(2-) + UDP-D-glucose(2-) ⇌ alpha-D-glucose 1-phosphate(2-) + UDP-alpha-D-galactose in the intracellular. UDP-glucose:alpha-D-galactose-1-phosphate uridylyltransferase (EC 2.7.7.12), encoded by galT [TUZN_0745]. KEGG R00955.
- UDP-D-glucose(2-) ⇌ UDP-alpha-D-galactose in the intracellular. UDP-glucose 4-epimerase (EC 5.1.3.2), encoded by TUZN_RS06355 [TUZN_1321]. KEGG R00291.
- H(+) + alpha-D-galactose 1-phosphate(2-) + ADP ⇌ ATP + D-galactopyranose in the intracellular. ATP:D-galactose 1-phosphotransferase (EC 2.7.1.6), encoded by TUZN_RS03580 [TUZN_0746]. KEGG R01092.
- sucrose + H2O ⇌ beta-D-fructofuranose + D-glucopyranose in the intracellular. sucrose glucohydrolase (EC 3.2.1.10, 3.2.1.20, 3.2.1.26, 3.2.1.48), encoded by malA [TUZN_1455] or malA [TUZN_1762]. KEGG R00801, R06087.
- D-galactonate ⇌ 2-dehydro-3-deoxy-D-galactonate + H2O in the intracellular. D-Galactonate hydro-lyase (EC 4.2.1.6), encoded by TUZN_RS04630 [TUZN_0966]. KEGG R03033.